A KEGG organism pathway
Organism: Wolbachia endosymbiont of Drosophila simulans wHa (Prokaryotes > Bacteria > Alphaproteobacteria > Wolbachia)
Projected from a reference pathway through KEGG orthologs, so not all of it need apply to this organism.

Reaction sequence 1
1) Acetyl-CoA + Oxaloacetate <=> Citrate. Citrate + CoA <=> Acetyl-CoA + H2O + Oxaloacetate (R00351, EC 2.3.3.1). Catalysed by citrate synthase: gltA (wHa_09630).
2) Citrate => Isocitrate. Citrate <=> cis-Aconitate + H2O (R01325, EC 4.2.1.3). Catalysed by aconitate hydratase: wHa_01260. Then: Isocitrate <=> cis-Aconitate + H2O (R01900, EC 4.2.1.3). Catalysed by aconitate hydratase: wHa_01260. Alternatively: Citrate <=> Isocitrate (R01324, EC 4.2.1.3). Catalysed by aconitate hydratase: wHa_01260.
3) Isocitrate => 2-Oxoglutarate. Isocitrate + NADP+ <=> Oxalosuccinate + NADPH + H+ (R01899, EC 1.1.1.42). Catalysed by isocitrate dehydrogenase: wHa_06700. Then: Oxalosuccinate <=> 2-Oxoglutarate + CO2 (R00268, EC 1.1.1.42). Catalysed by isocitrate dehydrogenase: wHa_06700. Alternatively: Isocitrate + NADP+ <=> 2-Oxoglutarate + CO2 + NADPH + H+ (R00267, EC 1.1.1.42). Catalysed by isocitrate dehydrogenase: wHa_06700.
4) 2-Oxoglutarate + Enzyme N6-(lipoyl)lysine => [Dihydrolipoyllysine-residue succinyltransferase] S-succinyldihydrolipoyllysine. 2-Oxoglutarate + Thiamin diphosphate <=> 3-Carboxy-1-hydroxypropyl-ThPP + CO2 (R00621, EC 1.2.4.2). Catalysed by 2-oxoglutarate dehydrogenase E1 component: sucA (wHa_10900). Then: 3-Carboxy-1-hydroxypropyl-ThPP + Enzyme N6-(lipoyl)lysine <=> [Dihydrolipoyllysine-residue succinyltransferase] S-succinyldihydrolipoyllysine + Thiamin diphosphate (R03316, EC 1.2.4.2). Catalysed by 2-oxoglutarate dehydrogenase E1 component: sucA. Alternatively: 2-Oxoglutarate + Enzyme N6-(lipoyl)lysine <=> [Dihydrolipoyllysine-residue succinyltransferase] S-succinyldihydrolipoyllysine + CO2 (R01700, EC 1.2.4.2). Catalysed by 2-oxoglutarate dehydrogenase E1 component: sucA.
5) [Dihydrolipoyllysine-residue succinyltransferase] S-succinyldihydrolipoyllysine => Succinyl-CoA + Enzyme N6-(dihydrolipoyl)lysine. Succinyl-CoA + Enzyme N6-(dihydrolipoyl)lysine <=> CoA + [Dihydrolipoyllysine-residue succinyltransferase] S-succinyldihydrolipoyllysine (R02570, EC 2.3.1.61). Catalysed by 2-oxoglutarate dehydrogenase E2 component (dihydrolipoamide succinyltransferase): sucB (wHa_04330).
6) Enzyme N6-(dihydrolipoyl)lysine => Enzyme N6-(lipoyl)lysine. Enzyme N6-(dihydrolipoyl)lysine + NAD+ <=> Enzyme N6-(lipoyl)lysine + NADH + H+ (R07618, EC 1.8.1.4). Catalysed by dihydrolipoyl dehydrogenase: lpdA1 (wHa_05270), lpdA2 (wHa_06370).
7) Succinyl-CoA <=> Succinate. ATP + Succinate + CoA <=> ADP + Orthophosphate + Succinyl-CoA (R00405, EC 6.2.1.5). Catalysed by succinyl-CoA synthetase alpha subunit: sucD (wHa_10100); succinyl-CoA synthetase beta subunit: sucC (wHa_10110).
8) Succinate <=> Fumarate. Quinone + Succinate <=> Hydroquinone + Fumarate (R02164, EC 1.3.5.1). Catalysed by succinate dehydrogenase flavoprotein subunit: sdhA (wHa_03380); succinate dehydrogenase iron-sulfur subunit: sdhB (wHa_06170); succinate dehydrogenase cytochrome b subunit: sdhC (wHa_10200); succinate dehydrogenase membrane anchor subunit: sdhD (wHa_10210).
9) Fumarate <=> (S)-Malate. (S)-Malate <=> Fumarate + H2O (R01082, EC 4.2.1.2). Catalysed by fumarate hydratase, class II: fumC (wHa_02880).
10) (S)-Malate <=> Oxaloacetate. (S)-Malate + NAD+ <=> Oxaloacetate + NADH + H+ (R00342, EC 1.1.1.37). Catalysed by malate dehydrogenase: mdh (wHa_09390).

Reaction sequence 2
1) (S)-Malate <=> Pyruvate + CO2. (S)-Malate + NADP+ <=> Pyruvate + CO2 + NADPH + H+ (R00216, EC 1.1.1.40). Catalysed by malate dehydrogenase (oxaloacetate-decarboxylating)(NADP+): wHa_02920.
2) Pyruvate => Phosphoenolpyruvate. ATP + Pyruvate + Orthophosphate <=> AMP + Phosphoenolpyruvate + Diphosphate (R00206, EC 2.7.9.1). Catalysed by pyruvate, orthophosphate dikinase: ppdK (wHa_05870).

Reaction sequence 3 (genes listed for only part of it)
1) CO2 + D-Ribulose 1,5-bisphosphate => 3-Phospho-D-glycerate. Reaction R00024. No gene is listed for this step.
2) 3-Phospho-D-glycerate <=> 3-Phospho-D-glyceroyl phosphate. ATP + 3-Phospho-D-glycerate <=> ADP + 3-Phospho-D-glyceroyl phosphate (R01512, EC 2.7.2.3). Catalysed by phosphoglycerate kinase: pgk (wHa_09740).
3) 3-Phospho-D-glyceroyl phosphate <=> D-Glyceraldehyde 3-phosphate. D-Glyceraldehyde 3-phosphate + Orthophosphate + NAD+ <=> 3-Phospho-D-glyceroyl phosphate + NADH + H+ (R01061, EC 1.2.1.12). Catalysed by glyceraldehyde 3-phosphate dehydrogenase (phosphorylating): gap (wHa_03270).
4) D-Glyceraldehyde 3-phosphate <=> Glycerone phosphate (R01015, EC 5.3.1.1). Catalysed by triosephosphate isomerase (TIM): tpiA (wHa_01370).
5) D-Glyceraldehyde 3-phosphate + Glycerone phosphate <=> D-Fructose 1,6-bisphosphate. D-Fructose 1,6-bisphosphate <=> Glycerone phosphate + D-Glyceraldehyde 3-phosphate (R01068, EC 4.1.2.13). Catalysed by fructose-bisphosphate aldolase, class I: fba (wHa_10320).
6) D-Fructose 1,6-bisphosphate => D-Fructose 6-phosphate. D-Fructose 1,6-bisphosphate + H2O <=> D-Fructose 6-phosphate + Orthophosphate (R00762, EC 3.1.3.11). Catalysed by fructose-1,6-bisphosphatase II: glpX (wHa_05850).
7) D-Fructose 6-phosphate + D-Glyceraldehyde 3-phosphate <=> D-Erythrose 4-phosphate + D-Xylulose 5-phosphate (R01067, EC 2.2.1.1). Catalysed by transketolase: tkt (wHa_04640).
8) D-Erythrose 4-phosphate + Glycerone phosphate => Sedoheptulose 1,7-bisphosphate. Sedoheptulose 1,7-bisphosphate <=> Glycerone phosphate + D-Erythrose 4-phosphate (R01829, EC 4.1.2.13). Catalysed by fructose-bisphosphate aldolase, class I: fba.
9) From the product of step 7: D-Erythrose 4-phosphate + D-Fructose 6-phosphate <=> Sedoheptulose 7-phosphate + D-Glyceraldehyde 3-phosphate. Sedoheptulose 7-phosphate + D-Glyceraldehyde 3-phosphate <=> D-Erythrose 4-phosphate + D-Fructose 6-phosphate (R08575, EC 2.2.1.2). Catalysed by transaldolase: wHa_04370.
10) From the product of step 8: Sedoheptulose 1,7-bisphosphate => Sedoheptulose 7-phosphate. Reaction R01845. No gene is listed for this step.
11) Sedoheptulose 7-phosphate + D-Glyceraldehyde 3-phosphate <=> D-Ribose 5-phosphate + D-Xylulose 5-phosphate (R01641, EC 2.2.1.1). Catalysed by transketolase: tkt.
12) D-Ribose 5-phosphate <=> D-Ribulose 5-phosphate. Reaction R01056. No gene is listed for this step.
13) From the product of step 11: D-Xylulose 5-phosphate <=> D-Ribulose 5-phosphate. D-Ribulose 5-phosphate <=> D-Xylulose 5-phosphate (R01529, EC 5.1.3.1). Catalysed by ribulose-phosphate 3-epimerase: rpe (wHa_06030).
14) D-Ribulose 5-phosphate => D-Ribulose 1,5-bisphosphate. Reaction R01523. No gene is listed for this step.

Reaction sequence 4 (genes listed for only part of it)
1) alpha-D-Glucose => alpha-D-Glucose 6-phosphate. Reaction R01786 or R02189 or R09085. No gene is listed for this step.
2) alpha-D-Glucose 6-phosphate <=> D-Fructose 6-phosphate. Reaction R13199. No gene is listed for this step.
3) D-Fructose 6-phosphate => D-Fructose 1,6-bisphosphate. Reaction R00756 or R05805. No gene is listed for this step.
4) D-Fructose 1,6-bisphosphate <=> Glycerone phosphate + D-Glyceraldehyde 3-phosphate. Reaction R01068 (fba), as in step 5 of reaction sequence 3.
5) Glycerone phosphate <=> D-Glyceraldehyde 3-phosphate. Reaction R01015 (tpiA), as in step 4 of reaction sequence 3.
6) D-Glyceraldehyde 3-phosphate <=> 3-Phospho-D-glyceroyl phosphate. Reaction R01061 (gap), as in step 3 of reaction sequence 3.
7) 3-Phospho-D-glyceroyl phosphate <=> 3-Phospho-D-glycerate. Reaction R01512 (pgk), as in step 2 of reaction sequence 3.
8) 3-Phospho-D-glycerate <=> 2-Phospho-D-glycerate. 2-Phospho-D-glycerate <=> 3-Phospho-D-glycerate (R01518, EC 5.4.2.12). Catalysed by 2,3-bisphosphoglycerate-independent phosphoglycerate mutase: pgm (wHa_07490).
9) 2-Phospho-D-glycerate <=> Phosphoenolpyruvate. 2-Phospho-D-glycerate <=> Phosphoenolpyruvate + H2O (R00658, EC 4.2.1.11). Catalysed by enolase 1/2/3: eno (wHa_02860).
10) Phosphoenolpyruvate => Pyruvate. Reaction R00200. No gene is listed for this step.

Further reactions
- Propanoyl-CoA => (S)-Methylmalonyl-CoA. ATP + Propanoyl-CoA + HCO3- <=> ADP + Orthophosphate + (S)-Methylmalonyl-CoA (R01859, EC 6.4.1.3). Catalysed by propionyl-CoA carboxylase alpha subunit: pccA (wHa_03960); propionyl-CoA carboxylase beta subunit: pccB (wHa_09660).
- Glycine => L-Serine. 5,10-Methylenetetrahydrofolate + Glycine + H2O <=> Tetrahydrofolate + L-Serine (R00945, EC 2.1.2.1). Catalysed by glycine hydroxymethyltransferase: glyA (wHa_08660).
- Glycine => Ammonia. Glycine + Tetrahydrofolate + NAD+ <=> 5,10-Methylenetetrahydrofolate + Ammonia + CO2 + NADH + H+ (R01221, EC 1.4.1.27). Catalysed by dihydrolipoyl dehydrogenase: lpdA1, lpdA2.
- 10-Formyltetrahydrofolate => 5,10-Methenyltetrahydrofolate. 5,10-Methenyltetrahydrofolate + H2O <=> 10-Formyltetrahydrofolate + H+ (R01655, EC 3.5.4.9). Catalysed by methylenetetrahydrofolate dehydrogenase (NADP+) / methenyltetrahydrofolate cyclohydrolase: folD (wHa_04440).
- 5,10-Methenyltetrahydrofolate => 5,10-Methylenetetrahydrofolate. 5,10-Methylenetetrahydrofolate + NADP+ <=> 5,10-Methenyltetrahydrofolate + NADPH (R01220, EC 1.5.1.5). Catalysed by methylenetetrahydrofolate dehydrogenase (NADP+) / methenyltetrahydrofolate cyclohydrolase: folD.
- Dihydrolipoylprotein => Lipoylprotein. Dihydrolipoylprotein + NAD+ <=> Lipoylprotein + NADH + H+ (R03815, EC 1.8.1.4). Catalysed by dihydrolipoyl dehydrogenase: lpdA1, lpdA2.
- D-Ribose 5-phosphate <=> 5-Phospho-alpha-D-ribose 1-diphosphate. ATP + D-Ribose 5-phosphate <=> AMP + 5-Phospho-alpha-D-ribose 1-diphosphate (R01049, EC 2.7.6.1). Catalysed by ribose-phosphate pyrophosphokinase: prsA (wHa_00280).
- (Z)-But-2-ene-1,2,3-tricarboxylate <=> (2S,3R)-3-Hydroxybutane-1,2,3-tricarboxylate. (2S,3R)-3-Hydroxybutane-1,2,3-tricarboxylate <=> (Z)-But-2-ene-1,2,3-tricarboxylate + H2O (R04425, EC 4.2.1.99). Catalysed by aconitate hydratase A / 2-methylisocitrate dehydratase: wHa_01260.
- Pyruvate => Acetyl-CoA. Pyruvate + CoA + NAD+ <=> Acetyl-CoA + CO2 + NADH + H+ (R00209, EC 1.2.1.104). Catalysed by pyruvate dehydrogenase E1 component subunit alpha: pdhA (wHa_04100); pyruvate dehydrogenase E1 component subunit beta: wHa_03060; dihydrolipoyl dehydrogenase: lpdA1, lpdA2; pyruvate dehydrogenase E2 component (dihydrolipoyllysine-residue acetyltransferase): aceF (wHa_09830).
- 2-Oxoglutarate => Succinyl-CoA. 2-Oxoglutarate + CoA + NAD+ <=> Succinyl-CoA + CO2 + NADH + H+ (R08549, EC 1.2.1.105). Catalysed by 2-oxoglutarate dehydrogenase E1 component: sucA; dihydrolipoyl dehydrogenase: lpdA1, lpdA2; 2-oxoglutarate dehydrogenase E2 component (dihydrolipoamide succinyltransferase): sucB.

This pathway is Carbon metabolism - Wolbachia endosymbiont of Drosophila simulans wHa.
KEGG pathway wen01200
Class: Pathway map

Modules complete in this genome
- Citrate cycle, first carbon oxidation, oxaloacetate => 2-oxoglutarate (M00010)
- Citrate cycle, second carbon oxidation, 2-oxoglutarate => oxaloacetate (M00011)
- PRPP biosynthesis, ribose-5P => PRPP (M00005)
- Citrate cycle (TCA cycle, Krebs cycle) (M00009)
- Pyruvate oxidation, pyruvate => acetyl-CoA (M00307)
- CAM (Crassulacean acid metabolism), light (M00169)
